Clavulanic acid biosynthesis in Segniliparus rotundus DSM 44985
Subsystem of 640132.3 (emmamglass/ProbioticsAndWomensHealth), a genome-scale metabolic model of Segniliparus rotundus DSM 44985. It holds 3 reactions and 1 gene.
The model file names no subsystems; reactions are grouped by the subsystem or pathway that their identifiers have in BiGG, VMH, KEGG or MetaCyc, so a group may be only a fragment of its pathway.
The model names genes by KEGG entries, such as sclf:BB341_13950. These are probably homologs, not this organism's own genes.

1. Deoxyamidinoproclavaminate,2-Oxoglutarate:Oxygen Oxidoreductase (3-Hydroxylating), EC 1.14.11.21
   Deoxyamidinoproclavaminate + O2 + 2-Oxoglutarate → Amidinoproclavaminate + CO2 + Succinate  (cytosol)
   Genes: sclf:BB341_13950

2. Proclavaminate,2-Oxoglutarate:Oxygen Oxidoreductase (Cyclyzing), EC 1.14.11.21
   Proclavaminate + O2 + 2-Oxoglutarate → Dihydroclavaminate + H2O + CO2 + Succinate  (cytosol)
   Genes: sclf:BB341_13950

3. Dihydroclavaminate,2-Oxoglutarate:Oxygen Oxidoreductase (Desaturating), EC 1.14.11.21
   Dihydroclavaminate + O2 + 2-Oxoglutarate → Clavaminate + H2O + CO2 + Succinate  (cytosol)
   Genes: sclf:BB341_13950